Citrate cycle (TCA cycle) in Cupriavidus necator H16
Subsystem of Model Exported from COBRA Toolbox (SBRCNottingham/CnecatorGSM), a genome-scale metabolic model of Cupriavidus necator H16. It holds 3 reactions and 8 genes.
The model file names no subsystems; reactions are grouped by the subsystem or pathway that their identifiers have in BiGG, VMH, KEGG or MetaCyc, so a group may be only a fragment of its pathway.

reaction | equation | compartment | EC | gene rule | PMID
SUCCINATE-DEHYDROGENASE-UBIQUINONE-RXN | M Ubiquinones + succinate → M Ubiquinols + fumarate | cytosol | 1.3.5.1 | sdhA and sdhB and sdhC and sdhD | -
RXN0-1147 | CoA + M Oxo glutarate dehydro suc DH lipoyl → succinyl-CoA + M Oxo glutarate dehydrogenase DH lipoyl | cytosol | 2.3.1.61 | odhB | -
ACONITATEHYDR-RXN | H2O + cis-aconitate ⇌ D-threo-isocitrate | cytosol | - | acnM or acnA or acnB | -